Arginine and proline metabolism in Salmonella enterica subsp enterica serovar Typhimurium str STm2
Subsystem of AGORA2 Salmonella enterica subsp enterica serovar Typhimurium str STm2, a genome-scale metabolic model of Salmonella enterica subsp enterica serovar Typhimurium str STm2, version 2.01. It holds 46 reactions and 70 genes.

reaction | equation | compartment | EC | gene rule | PMID
1-Pyrroline-4-hydroxy-2-carboxylate aminohydrolase (decyclizing) | 1-Pyrroline-4-hydroxy-2-carboxylate + Water + proton <=> 2,5-Dioxopentanoate + Ammonium | cytosol | 3.5.4.22 | B572_RS01780 | -
5-deoxyadenosine nuclosidase | 5-Deoxyadenosine + Water => 5-deoxyribose + Adenine | cytosol | - | - | -
acetylornithine transaminase | N(2)-acetyl-L-ornithine + 2-Oxoglutarate <=> 2-acetamido-5-oxopentanoate + L-glutamate | cytosol | 2.6.1.11 | 1218144.3.4244_7.peg | -
glutamate 5-kinase | ATP + L-glutamate => ADP + L-Glutamate 5-phosphate | cytosol | 2.7.2.11 | 1218144.3.360.peg | -
Glutamate-5-semialdehyde dehydrogenase, reversible | L-Glutamate 5-phosphate + proton + Nicotinamide adenine dinucleotide phosphate - reduced <=> L-Glutamate 5-semialdehyde + Nicotinamide adenine dinucleotide phosphate + hydrogenphosphate | cytosol | 1.2.1.41 | B572_RS21190 | -
ornithine transacetylase | N(2)-acetyl-L-ornithine + L-glutamate <=> N-acetyl-L-glutamate(2-) + Ornithine | cytosol | 2.3.1.35 | 1218144.3.4243.peg | -
acetylglutamate kinase | N-acetyl-L-glutamate(2-) + ATP => N-acetyl-L-gamma-glutamyl phosphate(3-) + ADP | cytosol | 2.7.2.8 | (WP_001575262.1 or B572_RS15615) or (B572_RS15615 or WP_001575262.1) | -
L-Arginine:glycine amidinotransferase | 4-Aminobutanoate + L-arginine <=> 4-Guanidinobutanoate + Ornithine | cytosol | - | B572_RS15550 or WP_000130175.1 or B572_RS06010 or B572_RS23120 | -
4-Guanidinobutanoate amidinohydrolase | 4-Guanidinobutanoate + Water <=> 4-Aminobutanoate + Urea | cytosol | - | B572_RS21405 or WP_001180690.1 | -
Adenosylmethionine Decarboxylase | S-Adenosyl-L-methionine + proton => S-Adenosylmethioninamine + Carbon dioxide | cytosol | 4.1.1.50 | B572_RS13340 | -
allophanate hydrolase | Allophanate + Water + 3 proton => 2 Carbon dioxide + 2 Ammonium | cytosol | 3.5.1.54 | B572_RS00215 and B572_RS00220 | -
amidase | 4-Guanidinobutanamide + Water => 4-Guanidinobutanoate + Ammonium | cytosol | 3.5.1.4 | B572_RS00640 or B572_RS21120 | -
amidase | Water + 2-Phenylacetamide => Ammonium + phenylacetate | cytosol | 3.5.1.4 | B572_RS21120 or B572_RS00640 | -
amidase | Acetamide + Water => Acetate + Ammonium | cytosol | 3.5.1.4 | B572_RS21120 or B572_RS00640 | -
amidase | Acrylamide + Water => acrylate + Ammonium | cytosol | 3.5.1.4 | B572_RS21120 or B572_RS00640 | -
Arginine deiminase | L-arginine + Water => L-citrulline + Ammonium | cytosol | 3.5.3.6 | (WP_000410846.1 or B572_RS06760) or (WP_000410846.1 or B572_RS06760) | -
arginine decarboxylase | L-arginine + proton => agmatinium(2+) + Carbon dioxide | cytosol | 4.1.1.19 | B572_RS17740 or (B572_RS07780 or WP_001278579.1) or WP_001542850.1 | -
agmatinase | agmatinium(2+) + Water => Putrescine + Urea | cytosol | 3.5.3.11 | B572_RS07735 or WP_000105550.1 | -
Spermidine:putrescine 4-aminobutyltransferase | Putrescine + Spermidine <=> trimethylenediaminium + Homospermidine | cytosol | - | WP_000197217.1 or B572_RS15500 | -
Putrescine:putrescine 4-aminobutyltransferase (ammonia-forming) | 2 Putrescine <=> Homospermidine + Ammonium | cytosol | - | WP_000197217.1 or B572_RS15500 | -
Putrescine Transaminase | 2-Oxoglutarate + Putrescine => 4-Aminobutanal + L-glutamate | cytosol | 2.6.1.29 | WP_001520281.1 or B572_RS08495 | -
Arginine racemase | L-arginine <=> D-arginine | cytosol | - | B572_RS18560 or B572_RS12460 | -
Arginine succinyltransferase | L-arginine + Succinyl-CoA => Coenzyme A + proton + N2-Succinyl-L-arginine | cytosol | 2.3.1.109 | B572_RS10740 or WP_001263889.1 | -
Succinylarginine dihydrolase | 2 Water + 2 proton + N2-Succinyl-L-arginine => Carbon dioxide + 2 Ammonium + N2-Succinyl-L-ornithine | cytosol | 2.6.1.69 | (B572_RS10750 or WP_000123952.1) or (B572_RS06760 or WP_000410846.1) | -
Succinylornithine transaminase | 2-Oxoglutarate + N2-Succinyl-L-ornithine => L-glutamate + N2-Succinyl-L-glutamate 5-semialdehyde | cytosol | 2.6.1.81 | B572_RS10735 | -
Succinylglutamic semialdehyde dehydrogenase | Water + Nicotinamide adenine dinucleotide + N2-Succinyl-L-glutamate 5-semialdehyde => 2 proton + Nicotinamide adenine dinucleotide - reduced + N2-Succinyl-L-glutamate | cytosol | 1.2.1.71 | B572_RS10745 | -
Succinylglutamate desuccinylase | Water + N2-Succinyl-L-glutamate => L-glutamate + Succinate | cytosol | 3.5.1.96 | (B572_RS10755 or WP_000368454.1) or (WP_000368454.1 or B572_RS10755) | -
Carbamate kinase | ATP + Carbon dioxide + Ammonium <=> ADP + Carbamoyl phosphate + 2 proton | cytosol | 2.7.2.2 | B572_RS01170 or WP_000428751.1 or B572_RS06765 or WP_000855337.1 | -
N-acetylornithine carbamoyltransferase | N(2)-acetyl-L-ornithine + Carbamoyl phosphate => N-Acetyl-L-citrulline + hydrogenphosphate | cytosol | 2.1.3.9 | WP_001738516.1 or WP_001103265.1 or B572_RS23125 or B572_RS07720 or WP_000087323.1 or WP_000593016.1 | -
Creatinine iminohydrolase | creatinine + Water + proton <=> N-Methylhydantoin + Ammonium | cytosol | - | WP_001176284.1 or B572_RS05185 | -
Diamine oxidase | 1,5-Diaminopentane + Water + O2 => 5-Aminopentanal + Hydrogen peroxide + Ammonium | cytosol | - | WP_001094307.1 | -
L-Erythro-4-Hydroxyglutamate:2-Oxoglutarate Aminotransferase | 2-Oxoglutarate + erythro-4-hydroxy-L-glutamate(1-) => 4-hydroxy-2-oxoglutarate(2-) + L-glutamate | cytosol | 2.6.1.1 | B572_RS21820 or WP_000462653.1 | -
2-dehydro-3-deoxy-phosphogluconate aldolase | 4-hydroxy-2-oxoglutarate(2-) <=> glyoxylate + Pyruvate | cytosol | 4.1.2.14 | (B572_RS20030 and (B572_RS03775 or B572_RS06860 or B572_RS20030)) or (B572_RS03775 or B572_RS06860 or B572_RS20030) | -
gamma-glutamyl-gamma aminobutyric acid dehydrogenase | gamma-glutamyl-gamma-butyraldehyde + Water + Nicotinamide adenine dinucleotide phosphate <=> gamma-glutamyl-gamma aminobutyric acid + 2 proton + Nicotinamide adenine dinucleotide phosphate - reduced | cytosol | 1.2.1.- | B572_RS02560 or WP_000799940.1 or WP_001289141.1 | -
Gamma-glutamyl-gamma aminobutyric acid dehydrogenase, NAD | gamma-glutamyl-gamma-butyraldehyde + Water + Nicotinamide adenine dinucleotide <=> gamma-glutamyl-gamma aminobutyric acid + 2 proton + Nicotinamide adenine dinucleotide - reduced | cytosol | 1.2.1.- | B572_RS02560 or WP_000799940.1 or WP_001289141.1 | -
S-Adenosyl-L-methionine:[myelin-basic-protein]-arginine N-omega methyltransferase | S-Adenosyl-L-methionine + [Myeline basic protein] L-arginine <=> S-Adenosyl-L-homocysteine + proton + [Myeline basic protein] N(omega)-methyl-L-arginine | cytosol | - | WP_000095958.1 | -
N-Methylputrescine Hydrolase | Water + N-methylputrescinium(2+) + O2 => 4-Methylaminobutanal + Hydrogen peroxide + Ammonium | cytosol | - | WP_001094307.1 | -
methylthioadenosine nucleosidase | 5-Methylthioadenosine + Water => 5-Methylthio-D-ribose + Adenine | cytosol | 3.2.2.16 | B572_RS13125 and B572_RS13125 | -
L-ProlineNADP+ 5-oxidoreductase | Nicotinamide adenine dinucleotide phosphate + L-proline <=> 1-Pyrroline-5-carboxylate + 2 proton + Nicotinamide adenine dinucleotide phosphate - reduced | cytosol | 1.5.1.2 | B572_RS01940 or WP_000412195.1 | -
L-ProlineNAD+ 5-Oxidoreductase | Nicotinamide adenine dinucleotide + L-proline => 1-Pyrroline-5-carboxylate + 2 proton + Nicotinamide adenine dinucleotide - reduced | cytosol | 1.5.1.2, 1.5.99.8 | WP_000412195.1 or B572_RS01940 | -
Proline Dehydrogenase | Flavin adenine dinucleotide oxidized + L-proline => 1-Pyrroline-5-carboxylate + Flavin adenine dinucleotide reduced + proton | cytosol | 1.5.-.-, 1.5.99.8 | B572_RS23375 | -
Proline dehydrogenase (trans-4-Hydroxy-L-proline) | trans-4-hydroxy-L-proline + Flavin adenine dinucleotide oxidized <=> L-1-Pyrroline-3-hydroxy-5-carboxylate + Flavin adenine dinucleotide reduced + proton | cytosol | 1.5.99.8 | B572_RS23375 | -
Glutathionylspermidine amidase | Glutathionylspermidine + Water => Reduced glutathione + Spermidine | cytosol | 3.5.1.78 | B572_RS08060 | -
Glutathionylspermidine synthetase | ATP + Reduced glutathione + Spermidine => ADP + Glutathionylspermidine + proton + hydrogenphosphate | cytosol | 6.3.1.8 | WP_000943932.1 or B572_RS08060 | -
Spermidine acetyltransferase | Acetyl-CoA + Spermidine => N(1)-acetylspermidinium(2+) + Coenzyme A + proton | cytosol | 2.3.1.57 | B572_RS04040 or WP_000199997.1 | -
Spermidine acetyltransferase (N8) | Acetyl-CoA + Spermidine => Coenzyme A + proton + N(8)-acetylspermidinium(2+) | cytosol | 2.3.1.57, 2.6.1.29 | B572_RS04040 or WP_000199997.1 | -